Pyrimidine catabolism in Salmonella enterica subsp enterica serovar Agona str 65 H 72
Subsystem of AGORA2 Salmonella enterica subsp enterica serovar Agona str 65 H 72, a genome-scale metabolic model of Salmonella enterica subsp enterica serovar Agona str 65 H 72, version 2.01. It holds 16 reactions and 21 genes.

- 2-Deoxy-5-hydroxymethylcytidine-5-diphosphate + ATP ⇌ 2-Deoxy-5-hydroxymethylcytidine-5-triphosphate + ADP in the cytosol. ATP:2-deoxy-5-hydroxymethylcytidine-5-diphosphate phosphotransferase, encoded by WP_000963846.1.
- cytosine + H2O + H+ → Ammonium + uracil in the cytosol. Cytosine Deaminase (EC 3.5.4.1), encoded by WP_001180680.1 or SA65_RS11280.
- phosphate + Uridine ⇌ alpha-D-Ribose 1-phosphate + uracil in the cytosol. Pyrimidine-Nucleoside Phosphorylase (Uracil) (EC 2.4.2.2, 2.4.2.3), encoded by WP_001182428.1 or WP_000045169.1 or SA65_RS26355.
- dCTP + 2 H2O → dUMP + Ammonium + Diphosphate in the cytosol. dCTP aminohydrolase (dUMP-forming), encoded by SA65_RS27785 or WP_000553527.1.
- dUMP + H2O → Deoxyuridine + phosphate in the cytosol. 5-Nucleotidase (dUMP) (EC 3.1.3.5, 3.1.3.89), encoded by (SA65_RS23615 or SA65_RS18875 or SA65_RS25095) or SA65_RS07115.
- 5,6-dihydrouracil + H2O → N-carbamoyl-beta-alaninate + H+ in the cytosol. Dihydropyrimidinase (5, 6-Dihydrouracil) (EC 3.5.2.2), encoded by SA65_RS17845.
- 5,6-dihydrothymine + H2O → 3-Ureidoisobutyrate + H+ in the cytosol. Dihydropyrimidinase (Dihydrothymine) (EC 3.5.2.2), encoded by SA65_RS17845.
- dUTP + H2O → dUMP + H+ + Diphosphate in the cytosol. DUTP Diphosphatase (EC 3.6.1.-, 3.6.1.23, 3.6.1.9), encoded by (WP_000976078.1 or SA65_RS14630) or (SA65_RS11875 or WP_001281933.1 or WP_001747665.1).
- 5-Methylcytosine + H2O + H+ → Ammonium + Thymine in the cytosol. 5-Methylcytosine aminohydrolase (EC 3.5.4.1), encoded by WP_001180680.1 or SA65_RS11280.
- phosphate + Thymidine ⇌ 2-Deoxy-D-ribose 1-phosphate + Thymine in the cytosol. Thymidine Phosphorylase (EC 2.4.2.2, 2.4.2.4), encoded by WP_000477840.1 or SA65_RS24780.
- H2O + UMP → phosphate + Uridine in the cytosol. 5-Nucleotidase (UMP) (EC 3.1.3.5), encoded by SA65_RS23615 or SA65_RS25095 or SA65_RS18875.
- dCMP + H2O → Deoxycytidine + phosphate in the cytosol. 5-Nucleotidase (dCMP) (EC 3.1.3.5, 3.1.3.89), encoded by SA65_RS23615 or SA65_RS18875 or SA65_RS25095.
- Deoxycytidine + H2O + H+ → Deoxyuridine + Ammonium in the cytosol. Deoxycytidine Deaminase (EC 3.5.4.5), encoded by (WP_000553527.1 or SA65_RS27785) or SA65_RS18640.
- CMP + H2O → Cytidine + phosphate in the cytosol. 5-Nucleotidase (CMP) (EC 3.1.3.5, 3.1.3.91), encoded by SA65_RS23615 or SA65_RS18875 or SA65_RS25095.
- Cytidine + H2O + H+ → Ammonium + Uridine in the cytosol. Cytidine Deaminase (EC 3.5.4.5), encoded by (SA65_RS27785 or WP_000553527.1) or SA65_RS18640.
- dTMP + H2O → phosphate + Thymidine in the cytosol. 5-Nucleotidase (dTMP) (EC 3.1.3.35, 3.1.3.5, 3.1.3.89), encoded by SA65_RS25095 or SA65_RS18875 or SA65_RS23615.

Genes: WP_000963846.1, WP_001180680.1, SA65_RS11280, SA65_RS27785, WP_000553527.1, SA65_RS18640, SA65_RS17845, WP_000976078.1, SA65_RS14630, SA65_RS11875, WP_001281933.1, WP_001747665.1, SA65_RS23615, SA65_RS18875, SA65_RS25095, SA65_RS07115, WP_001182428.1, WP_000045169.1, SA65_RS26355, WP_000477840.1, SA65_RS24780